iEcDH1_1363 (pascalaldo/bigg_models_data): Oxidative Phosphorylation
Organism: an organism or community that the file does not name
49 reactions and 91 genes.

reaction | equation | compartment | EC | gene rule | PMID
ATPS4rpp: ATP synthase (four protons for one ATP) (periplasm) | Phosphate [cytosol] + 4 H+ [periplasm] + ADP [cytosol] <-> ATP [cytosol] + H2O [cytosol] + 3 H+ [cytosol] | several | 3.6.3.14 | ((EcDH1_4231 and EcDH1_4230 and EcDH1_4229) and (EcDH1_4236 and EcDH1_4235 and EcDH1_4234 and EcDH1_4233 and EcDH1_4232) and EcDH1_4228) or ((EcDH1_4231 and EcDH1_4230 and EcDH1_4229) and (EcDH1_4236 and EcDH1_4235 and EcDH1_4234 and EcDH1_4233 and EcDH1_4232)) | -
CRNBTCT: gamma-butyrobetainyl-CoA: carnitine CoA transferase | gamma-butyrobetainyl-CoA + L-Carnitine <-> L-Carnitinyl-CoA + gamma-butyrobetaine | cytosol | 2.8.3.21 | EcDH1_3561 | -
CRNCAR: carnitine-CoA racemase | L-Carnitinyl-CoA <-> D-carnitinyl-CoA | cytosol | 5.1.1 | EcDH1_3563 | -
CRNCBCT: crotonobetainyl-CoA: carnitine CoA transferase | L-Carnitine + crotonobetainyl-CoA <-> crotonobetaine + L-Carnitinyl-CoA | cytosol | 2.8.3.21 | EcDH1_3561 | -
CRNCDH: Carnityl-CoA dehydratse | L-Carnitinyl-CoA <-> crotonobetainyl-CoA + H2O | cytosol | 4.2.1.149 | EcDH1_3563 | -
CTBTCAL2: Crotonobetaine-CoA Ligase | CoA + ATP + crotonobetaine -> Phosphate + crotonobetainyl-CoA + ADP | cytosol | - | EcDH1_3562 | -
CRNCAL2: Carnitine-CoA Ligase | CoA + L-Carnitine + ATP -> Phosphate + L-Carnitinyl-CoA + ADP | cytosol | - | EcDH1_3562 | -
CRNDCAL2: D-Carnitine-CoA Ligase | CoA + ATP + D-Carnitine -> D-carnitinyl-CoA + Phosphate + ADP | cytosol | - | EcDH1_3562 | -
CYTBDpp: cytochrome oxidase bd (ubiquinol-8: 2 protons) (periplasm) | 0.5 O2 [cytosol] + 2 H+ [cytosol] + Ubiquinol-8 [cytosol] -> 2 H+ [periplasm] + Ubiquinone-8 [cytosol] + H2O [cytosol] | several | - | EcDH1_2666 and EcDH1_2665 | -
CYTBO3_4pp: cytochrome oxidase bo3 (ubiquinol-8: 4 protons) (periplasm) | 0.5 O2 [cytosol] + 4 H+ [cytosol] + Ubiquinol-8 [cytosol] -> 4 H+ [periplasm] + Ubiquinone-8 [cytosol] + H2O [cytosol] | several | - | EcDH1_3180 and EcDH1_3179 and EcDH1_3178 and EcDH1_3177 | -
FDH4pp: formate dehydrogenase (quinone-8) (periplasm) | Ubiquinone-8 [cytosol] + Formate [periplasm] + 2 H+ [cytosol] -> H+ [periplasm] + CO2 [periplasm] + Ubiquinol-8 [cytosol] | several | - | (EcDH1_4092 and EcDH1_4091 and EcDH1_2173) or (EcDH1_2173 and EcDH1_2172 and EcDH1_2171) | -
G3PD5: glycerol-3-phosphate dehydrogenase (ubiquinone-8) | Ubiquinone-8 + Glycerol 3-phosphate -> Dihydroxyacetone phosphate + Ubiquinol-8 | cytosol | - | (EcDH1_1418 and EcDH1_1417 and EcDH1_1416) or EcDH1_0288 | -
GLCDpp: Glucose dehydrogenase (ubiquinone-8 as acceptor) (periplasm) | D-Glucose [periplasm] + Ubiquinone-8 [cytosol] + H2O [periplasm] -> D-Gluconate [periplasm] + H+ [periplasm] + Ubiquinol-8 [cytosol] | several | - | EcDH1_3478 or EcDH1_2805 | -
HYD1pp: hydrogenase (ubiquinone-8: 2 protons) (periplasm) | Ubiquinone-8 [cytosol] + H2 [cytosol] + 2 H+ [cytosol] -> 2 H+ [periplasm] + Ubiquinol-8 [cytosol] | several | - | (EcDH1_2672 and EcDH1_2671 and EcDH1_2670) or (EcDH1_0702 and EcDH1_0701 and EcDH1_0700 and EcDH1_0699) or (EcDH1_0970 and EcDH1_0969 and EcDH1_0968 and EcDH1_0967 and EcDH1_0966 and EcDH1_0965) | -
L-LACD2: L-Lactate dehydrogenase (ubiquinone) | Ubiquinone-8 + L-Lactate -> Pyruvate + Ubiquinol-8 | cytosol | - | EcDH1_0100 or (EcDH1_3299 and EcDH1_3298 and EcDH1_3297) | -
POX: pyruvate oxidase | Pyruvate + Ubiquinone-8 + H2O -> Acetate + CO2 + Ubiquinol-8 | cytosol | - | EcDH1_2771 | -
LDH_D2: D-lactate dehydrogenase | Ubiquinone-8 + D-Lactate -> Pyruvate + Ubiquinol-8 | cytosol | - | EcDH1_1524 | -
NADH16pp: NADH dehydrogenase (ubiquinone-8 & 3 protons) (periplasm) | NADH [cytosol] + 4 H+ [cytosol] + Ubiquinone-8 [cytosol] -> 3 H+ [periplasm] + NAD+ [cytosol] + Ubiquinol-8 [cytosol] | several | 1.6.5.3 | EcDH1_1381 and EcDH1_1380 and EcDH1_1379 and EcDH1_1378 and EcDH1_1377 and EcDH1_1376 and EcDH1_1375 and EcDH1_1374 and EcDH1_1373 and EcDH1_1372 and EcDH1_1371 and EcDH1_1370 and EcDH1_1369 | -
NADH5: NADH dehydrogenase (ubiquinone-8 ) | NADH + H+ + Ubiquinone-8 -> NAD+ + Ubiquinol-8 | cytosol | - | EcDH1_2538 | -
NADPHQR2: NADPH Quinone Reductase (Ubiquinone-8) | Ubiquinone-8 + NADPH + H+ -> NADP+ + Ubiquinol-8 | cytosol | - | EcDH1_0672 | -
NADTRHD: NAD transhydrogenase | NAD+ + NADPH -> NADH + NADP+ | cytosol | 1.6.1.1, 1.6.1.2, 1.6.1.3 | EcDH1_4024 or (EcDH1_2041 and EcDH1_2040) | -
NO3R1pp: Nitrate reductase (Ubiquinol-8) (periplasm) | Nitrate [cytosol] + 2 H+ [cytosol] + Ubiquinol-8 [cytosol] -> 2 H+ [periplasm] + Ubiquinone-8 [cytosol] + H2O [cytosol] + Nitrite [cytosol] | several | - | (EcDH1_2182 and EcDH1_2181 and EcDH1_2180 and EcDH1_2179) or (narG and EcDH1_2420 and EcDH1_2419 and EcDH1_2418) | -
NTRIR2x: nitrite Reductase (NADH) | 3 NADH + Nitrite + 5 H+ -> Ammonium + 3 NAD+ + 2 H2O | cytosol | 1.7.1.15, 1.7.1.4 | EcDH1_0347 and EcDH1_0346 | -
PPK2r: polyphosphate kinase | Diphosphate + ATP <-> Inorganic triphosphate + ADP | cytosol | - | EcDH1_1168 | -
PPKr: polyphosphate kinase | Phosphate + ATP <-> Diphosphate + ADP | cytosol | - | EcDH1_1168 | -
QMO2: quinol monooxygenase (Ubiquinol-8) | 2 O2 + Ubiquinol-8 -> Ubiquinone-8 + 2 Superoxide anion + 2 H+ | cytosol | - | EcDH1_0671 | -
SUCDi: succinate dehydrogenase (irreversible) | Succinate + Ubiquinone-8 -> Ubiquinol-8 + Fumarate | cytosol | - | EcDH1_2914 and EcDH1_2913 and EcDH1_2912 and EcDH1_2911 | -
THD2pp: NAD(P) transhydrogenase (periplasm) | 2 H+ [periplasm] + NADP+ [cytosol] + NADH [cytosol] -> NAD+ [cytosol] + NADPH [cytosol] + 2 H+ [cytosol] | several | 1.6.1.1 | EcDH1_2041 and EcDH1_2040 | -
TRDR: thioredoxin reductase (NADPH) | Oxidized thioredoxin + NADPH + H+ -> NADP+ + Reduced thioredoxin | cytosol | 1.6.4.5, 1.8.1.9 | (EcDH1_4196 and EcDH1_2755) or (EcDH1_2755 and EcDH1_1086) | -
CYTBD2pp: cytochrome oxidase bd (menaquinol-8: 2 protons) (periplasm) | Menaquinol 8 [cytosol] + 0.5 O2 [cytosol] + 2 H+ [cytosol] -> 2 H+ [periplasm] + Menaquinone 8 [cytosol] + H2O [cytosol] | several | - | EcDH1_2666 and EcDH1_2665 | -
FDH5pp: Formate Dehydrogenase (menaquinone-8) (periplasm) | Menaquinone 8 [cytosol] + 2 H+ [cytosol] + Formate [periplasm] -> H+ [periplasm] + Menaquinol 8 [cytosol] + CO2 [periplasm] | several | - | (EcDH1_2173 and EcDH1_2172 and EcDH1_2171) or (EcDH1_4092 and EcDH1_4091 and EcDH1_2173) | -
DMSOR1: Dimethyl sulfoxide reductase (Menaquinol 8) | Dimethyl sulfoxide + Menaquinol 8 -> Menaquinone 8 + H2O + Dimethyl sulfide | cytosol | - | EcDH1_2056 and EcDH1_2055 and EcDH1_2054 and EcDH1_2053 | -
G3PD6: glycerol-3-phosphate dehydrogenase (menaquinone-8) | Menaquinone 8 + Glycerol 3-phosphate -> Dihydroxyacetone phosphate + Menaquinol 8 | cytosol | - | EcDH1_1418 and EcDH1_1417 and EcDH1_1416 | -
NO3R2pp: Nitrate reductase (Menaquinol-8) (periplasm) | Nitrate [cytosol] + Menaquinol 8 [cytosol] + 2 H+ [cytosol] -> 2 H+ [periplasm] + Menaquinone 8 [cytosol] + H2O [cytosol] + Nitrite [cytosol] | several | - | (EcDH1_2182 and EcDH1_2181 and EcDH1_2180 and EcDH1_2179) or (narG and EcDH1_2420 and EcDH1_2419 and EcDH1_2418) | -
HYD2pp: Hydrogenase (menaquinone8: 2 protons) (periplasm) | Menaquinone 8 [cytosol] + H2 [cytosol] + 2 H+ [cytosol] -> 2 H+ [periplasm] + Menaquinol 8 [cytosol] | several | - | (EcDH1_2672 and EcDH1_2671 and EcDH1_2670) or (EcDH1_0702 and EcDH1_0701 and EcDH1_0700 and EcDH1_0699) | -
QMO3: quinol monooxygenase (menaquinol 8) | Menaquinol 8 + 2 O2 -> Menaquinone 8 + 2 Superoxide anion + 2 H+ | cytosol | - | EcDH1_0671 | -
L-LACD3: L-Lactate dehydrogenase (menaquinone) | Menaquinone 8 + L-Lactate -> Pyruvate + Menaquinol 8 | cytosol | - | EcDH1_0100 or (EcDH1_3299 and EcDH1_3298 and EcDH1_3297) | -
TMAOR1: Trimethylamine N-oxide reductase (menaquinol 8) | Menaquinol 8 + Trimethylamine N-oxide + H+ -> Menaquinone 8 + trimethylamine + H2O | cytosol | - | EcDH1_2056 and EcDH1_2055 and EcDH1_2054 and EcDH1_2053 | -
NADH10: NADH dehydrogenase (menaquinone-8 & 0 protons) | NADH + Menaquinone 8 + H+ -> NAD+ + Menaquinol 8 | cytosol | - | EcDH1_2538 | -
TMAOR1pp: Trimethylamine N-oxide reductase (menaquinol 8) (periplasm) | H+ [periplasm] + Menaquinol 8 [cytosol] + Trimethylamine N-oxide [periplasm] -> trimethylamine [periplasm] + Menaquinone 8 [cytosol] + H2O [periplasm] | several | - | EcDH1_2646 and EcDH1_2645 | -
NADH17pp: NADH dehydrogenase (menaquinone-8 & 3 protons) (periplasm) | NADH [cytosol] + Menaquinone 8 [cytosol] + 4 H+ [cytosol] -> 3 H+ [periplasm] + NAD+ [cytosol] + Menaquinol 8 [cytosol] | several | 1.6.5.3 | EcDH1_1381 and EcDH1_1380 and EcDH1_1379 and EcDH1_1378 and EcDH1_1377 and EcDH1_1376 and EcDH1_1375 and EcDH1_1374 and EcDH1_1373 and EcDH1_1372 and EcDH1_1371 and EcDH1_1370 and EcDH1_1369 | -
DMSOR1pp: Dimethyl sulfoxide reductase (Menaquinol 8) (periplasm) | Dimethyl sulfoxide [periplasm] + Menaquinol 8 [cytosol] -> Menaquinone 8 [cytosol] + H2O [periplasm] + Dimethyl sulfide [periplasm] | several | - | - | -
NADPHQR3: NADPH Quinone Reductase (Menaquinone-8) | Menaquinone 8 + NADPH + H+ -> NADP+ + Menaquinol 8 | cytosol | - | EcDH1_0672 | -
G3PD7: glycerol-3-phosphate dehydrogenase (demethylmenaquinone-8) | 2-Demethylmenaquinone 8 + Glycerol 3-phosphate -> Dihydroxyacetone phosphate + 2-Demethylmenaquinol 8 | cytosol | 1.1.99.5 | EcDH1_1418 and EcDH1_1417 and EcDH1_1416 | -
TMAOR2pp: Trimethylamine N-oxide reductase (demethylmenaquinol 8) (periplasm) | Trimethylamine N-oxide [periplasm] + H+ [periplasm] + 2-Demethylmenaquinol 8 [cytosol] -> trimethylamine [periplasm] + 2-Demethylmenaquinone 8 [cytosol] + H2O [periplasm] | several | - | EcDH1_2646 and EcDH1_2645 | -
HYD3pp: Hydrogenase (Demethylmenaquinone-8: 2 protons) (periplasm) | 2-Demethylmenaquinone 8 [cytosol] + H2 [cytosol] + 2 H+ [cytosol] -> 2 H+ [periplasm] + 2-Demethylmenaquinol 8 [cytosol] | several | 1.18.99.1 | (EcDH1_2672 and EcDH1_2671 and EcDH1_2670) or (EcDH1_0702 and EcDH1_0701 and EcDH1_0700 and EcDH1_0699) | -
NADH18pp: NADH dehydrogenase (demethylmenaquinone-8 & 3 protons) (periplasm) | 2-Demethylmenaquinone 8 [cytosol] + NADH [cytosol] + 4 H+ [cytosol] -> 3 H+ [periplasm] + NAD+ [cytosol] + 2-Demethylmenaquinol 8 [cytosol] | several | 1.6.5.3 | EcDH1_1381 and EcDH1_1380 and EcDH1_1379 and EcDH1_1378 and EcDH1_1377 and EcDH1_1376 and EcDH1_1375 and EcDH1_1374 and EcDH1_1373 and EcDH1_1372 and EcDH1_1371 and EcDH1_1370 and EcDH1_1369 | -
NADH9: NADH dehydrogenase (demethylmenaquinone-8 & 0 protons) | NADH + 2-Demethylmenaquinone 8 + H+ -> NAD+ + 2-Demethylmenaquinol 8 | cytosol | - | EcDH1_2538 | -
NADPHQR4: NADPH Quinone Reductase (2-Demethylmenaquinone-8) | 2-Demethylmenaquinone 8 + NADPH + H+ -> NADP+ + 2-Demethylmenaquinol 8 | cytosol | - | EcDH1_0672 | -

Genes: EcDH1_4231, EcDH1_4230, EcDH1_4229, EcDH1_4236, EcDH1_4235, EcDH1_4234, EcDH1_4233, EcDH1_4232, EcDH1_4228, EcDH1_3561, EcDH1_3562, EcDH1_3563, EcDH1_2666, EcDH1_2665, EcDH1_3180, EcDH1_3179, EcDH1_3178, EcDH1_3177, EcDH1_2056, EcDH1_2055, EcDH1_2054, EcDH1_2053, EcDH1_4092, EcDH1_4091, EcDH1_2173, EcDH1_2172, EcDH1_2171, EcDH1_1418, EcDH1_1417, EcDH1_1416, EcDH1_0288, EcDH1_3478, EcDH1_2805, EcDH1_2672, EcDH1_2671, EcDH1_2670, EcDH1_0702, EcDH1_0701, EcDH1_0700, EcDH1_0699, EcDH1_0970, EcDH1_0969, EcDH1_0968, EcDH1_0967, EcDH1_0966, EcDH1_0965, EcDH1_0100, EcDH1_3299, EcDH1_3298, EcDH1_3297, EcDH1_1524, EcDH1_2538, EcDH1_1381, EcDH1_1380, EcDH1_1379, EcDH1_1378, EcDH1_1377, EcDH1_1376, EcDH1_1375, EcDH1_1374, EcDH1_1373, EcDH1_1372, EcDH1_1371, EcDH1_1370, EcDH1_1369, EcDH1_0672, EcDH1_4024, EcDH1_2041, EcDH1_2040, EcDH1_2182, EcDH1_2181, EcDH1_2180, EcDH1_2179, narG, EcDH1_2420, EcDH1_2419, EcDH1_2418, EcDH1_0347, EcDH1_0346, EcDH1_2771, EcDH1_1168, EcDH1_0671, EcDH1_2914, EcDH1_2913, EcDH1_2912, EcDH1_2911, EcDH1_2646, EcDH1_2645, EcDH1_4196, EcDH1_2755, EcDH1_1086